One subsystem of AGORA2 Escherichia coli H299, a genome-scale metabolic model of Escherichia coli H299, version 2.01: 4 reactions and 7 genes.

reaction | equation | compartment | EC | gene rule | PMID
4 hydroxybenzoate carboxy lyase phenol forming | 4-hydroxybenzoate + H+ <=> CO2 + Phenol | cytosol | - | WP_000934906.1 or ECOG_RS22740 | -
4-Nitrophenyl phosphate phosphohydrolase | 4-nitrophenyl phosphate(2-) + H2O => H+ + phosphate + 4-Hydroxynitrobenzene, p-Nitrophenol | cytosol | 3.1.3.1, 3.1.3.2, 3.1.3.41 | (ECOG_RS19955 or WP_000814389.1) or WP_000114264.1 | -
ATP:anthranilate N-adenylyltransferase | anthranilate + ATP <=> N-Adenylylanthranilate + Diphosphate | cytosol | - | ECOG_RS20945 | -
Acylamide aminohydrolase | Benzamide + H2O => benzoate + Ammonium | cytosol | 3.5.1.4 | ECOG_RS20555 | -

Genes: WP_000934906.1, ECOG_RS22740, ECOG_RS19955, WP_000814389.1, WP_000114264.1, ECOG_RS20945, ECOG_RS20555

Subsystem: Aminobenzoate degradation